Pathway: Polyketide sugar unit biosynthesis - Sulfobacillus acidophilus DSM 10332
KEGG pathway sap00523
Organism: Sulfobacillus acidophilus DSM 10332 (Prokaryotes > Bacteria > Clostridia > Sulfobacillus)
Derived from the reference map by orthology, which does not show that the pathway is active here.
Class: Metabolism > Metabolism of terpenoids and polyketides

dTDP-L-Rha biosynthesis, Glc-1P => dTDP-L-Rha (module M00793, complete in this genome):
1. D-Glucose 1-phosphate => dTDP-glucose. dTTP + D-Glucose 1-phosphate <=> Diphosphate + dTDP-glucose (R02328, EC 2.7.7.24). Catalysed by glucose-1-phosphate thymidylyltransferase: Sulac_1527.
2. dTDP-glucose => dTDP-4-oxo-6-deoxy-D-glucose. dTDP-glucose <=> dTDP-4-oxo-6-deoxy-D-glucose + H2O (R06513, EC 4.2.1.46). Catalysed by dTDP-glucose 4,6-dehydratase: Sulac_1529.
3. dTDP-4-oxo-6-deoxy-D-glucose <=> dTDP-4-dehydro-beta-L-rhamnose (R06514, EC 5.1.3.13). Catalysed by dTDP-4-dehydrorhamnose 3,5-epimerase: Sulac_1528.
4. dTDP-4-dehydro-beta-L-rhamnose => dTDP-L-rhamnose. dTDP-L-rhamnose + NADP+ <=> dTDP-4-dehydro-beta-L-rhamnose + NADPH + H+ (R02777, EC 1.1.1.133). Catalysed by dTDP-4-dehydrorhamnose reductase: Sulac_3288.

Modules complete in this genome:
- dTDP-L-Rha biosynthesis, Glc-1P => dTDP-L-Rha (M00793)
